One subsystem of 182082.4 (emmamglass/Bacterial_Pathogens_GENRE_Database), a genome-scale metabolic model of Chlamydia pneumoniae TW-183: 4 reactions and 1 gene.
The model file names no subsystems; reactions are grouped by the subsystem or pathway that their identifiers have in BiGG, VMH, KEGG or MetaCyc, so a group may be only a fragment of its pathway.
The model names genes by KEGG entries, such as cpn:CPn0208. These are probably homologs, not this organism's own genes.

1. CTP:D-Tagatose 6-phosphate 1-phosphotransferase, EC 2.7.1.11
   D-Tagatose 6-phosphate + CTP <-> D-Tagatose 1,6-biphosphate + H+ + CDP  (cytosol)
   Genes: cpn:CPn0208

2. ITP:D-Tagatose 6-phosphate 1-phosphotransferase, EC 2.7.1.11
   ITP + D-Tagatose 6-phosphate <-> H+ + IDP + D-Tagatose 1,6-biphosphate  (cytosol)
   Genes: cpn:CPn0208

3. UTP:D-Tagatose 6-phosphate 1-phosphotransferase, EC 2.7.1.11
   UTP + D-Tagatose 6-phosphate <-> UDP + H+ + D-Tagatose 1,6-biphosphate  (cytosol)
   Genes: cpn:CPn0208

4. ATP:D-tagatose-6-phosphate 1-phosphotransferase, EC 2.7.1.11, 2.7.1.144, 2.7.1.56
   ATP + D-Tagatose 6-phosphate <-> ADP + H+ + D-Tagatose 1,6-biphosphate  (cytosol)
   Genes: cpn:CPn0208

Subsystem: Galactose metabolism